One subsystem of Model Exported from COBRA Toolbox (emilpaulitz/PCM), a genome-scale metabolic model of Arabidopsis thaliana: 14 reactions and 41 genes.

- 2-Phosphoglycerate <-> H2O, water + Phosphoenolpyruvate in the chloroplast. 2-phospho-D-glycerate hydro-lyase (phosphoenolpyruvate-forming) (EC 4.2.1.11), encoded by LOC102602244 or lcl_NW_006238987.1_prot_XP_006345074.1_8775. Rhea 10164, 10165; KEGG R00658; MetaNetX MNXR97932.
- H2O, water + Nicotinamide adenine dinucleotide + Acetaldehyde -> Nicotinamide adenine dinucleotide - reduced + Acetate + 2 H+, proton in the chloroplast. acetaldehyde:NAD+ oxidoreductase (EC 1.2.1.3, 1.2.1.5), encoded by ALDH3I1. Rhea 25294, 25295; KEGG R00710; MetaNetX MNXR95749. Imported from aragem model, gpr from Uniprot
- Adenosine 5-triphosphate + Coenzyme A + Acetate -> Diphosphate, Pyrophosphate + Adenosine 5-monophosphate + [FA0705] CoA 2:0 [Acetyl coenzyme A] in the chloroplast. Acetate:CoA ligase (AMP-forming) (EC 6.2.1.1), encoded by lcl_NW_006238930.1_prot_XP_006338753.1_1038 or lcl_NW_006238982.1_prot_XP_006344535.1_8085. Rhea 23176, 23177; KEGG R00235; MetaNetX MNXR190571.
- 2 Pyruvate + H+, proton -> CO2, carbon dioxide + 2-Acetolactate in the chloroplast. pyruvate:pyruvate acetaldehydetransferase (decarboxylating); (EC 2.2.1.6), encoded by LOC102588606 or LOC102594064 or LOC102595762 or lcl_NW_006239025.1_prot_XP_006348357.1_12911 or lcl_NW_006239292.1_prot_XP_006361740.1_29614. Rhea 25249, 25250; KEGG R00006; MetaNetX MNXR146819.
- Adenosine 5-triphosphate + H+, proton + D-Fructose 6-phosphate -> Adenosine 5-diphosphate + Fructose 1,6-bisphosphate in the chloroplast. ATP:D-fructose-6-phosphate 1-phosphotransferase (EC 2.7.1.11), encoded by LOC102586088 or lcl_NW_006239010.1_prot_XP_006346747.1_10892. Rhea 16109, 16110; KEGG R00756; MetaNetX MNXR145952.
- Adenosine 5-diphosphate + Phosphoenolpyruvate + H+, proton -> Adenosine 5-triphosphate + Pyruvate in the chloroplast. Pyr kinase (EC 2.7.1.40), encoded by (PKp3 and lcl_NW_006239308.1_prot_XP_006362155.1_30147) or (lcl_NW_006239308.1_prot_XP_006362155.1_30147 and lcl_NW_006239577.1_prot_XP_006366641.1_35786). Rhea 18157, 18158; KEGG R00200; MetaNetX MNXR103371.
- Adenosine 5-triphosphate + Orthophosphate + Pyruvate -> Diphosphate, Pyrophosphate + Adenosine 5-monophosphate + Phosphoenolpyruvate + H+, proton in the chloroplast. ATP:pyruvate,phosphate phosphotransferase (EC 2.7.9.1), encoded by lcl_NW_006239461.1_prot_XP_006365278.1_34078. Rhea 10756, 10757; KEGG R00206; MetaNetX MNXR103107.
- 2 H+, proton + Glucose 1-phosphate <-> alpha-D-Glucose 6-phosphate in the chloroplast. alpha-D-Glucose 1-phosphate 1,6-phosphomutase (EC 5.4.2.2), encoded by LOC102585015 or lcl_NW_006239332.1_prot_NP_001275281.1_30819. Rhea 23536, 23537; KEGG R00959; MetaNetX MNXR145963.
- H2O, water + Adenosine 5-triphosphate + Pyruvate -> Orthophosphate + Adenosine 5-monophosphate + Phosphoenolpyruvate + 2 H+, proton in the chloroplast. ATP:pyruvate,water phosphotransferase (EC 2.7.9.2), encoded by GRMZM2G412611_T01.CDS. Rhea 11364, 11365; KEGG R00199; MetaNetX MNXR103140. Evidence and GPR from Uniprot or BRENDA
- H2O, water + Nicotinamide adenine dinucleotide phosphate + Acetaldehyde -> Nicotinamide adenine dinucleotide phosphate - reduced + Acetate + 2 H+, proton in the chloroplast. acetaldehyde:NADP+ oxidoreductase (EC 1.2.1.4, 1.2.1.5), no gene assigned. Rhea 25298, 25299; KEGG R00711; MetaNetX MNXR95750. Imported from aragem model, gpr from Uniprot
- H2O, water + Nicotinamide adenine dinucleotide phosphate + Glyceraldehyde 3-phosphate -> Nicotinamide adenine dinucleotide phosphate - reduced + 2 H+, proton + 3-Phosphoglycerate in the chloroplast. D-glyceraldehyde 3-phosphate:NADP+ oxidoreductase (EC 1.2.1.9, 1.2.1.90), no gene assigned. Rhea 14669, 14670; KEGG R01058; MetaNetX MNXR147145. Imported from aragem model, gpr from Uniprot
- Glyceraldehyde 3-phosphate <-> Dihydroxyacetone phosphate in the chloroplast. D-glyceraldehyde-3-phosphate aldose-ketose-isomerase (EC 5.3.1.1), encoded by LOC102583463 or LOC102601486 or lcl_NW_006239669.1_prot_XP_006367334.1_36688. Rhea 18585, 18586; KEGG R01015; MetaNetX MNXR146574.
- alpha-D-Glucose <-> beta-D-Glucose in the chloroplast. D-glucose 1-epimerase (EC 5.1.3.3), encoded by GRMZM2G047592_T01.CDS or GRMZM2G047592_T02.CDS or GRMZM2G047592_T03.CDS or GRMZM2G041356_T02.CDS or GRMZM5G898915_T05.CDS or GRMZM2G100452_T01.CDS or GRMZM2G125233_T02.CDS or GRMZM2G092621_T01.CDS or GRMZM2G041356_T01.CDS or GRMZM2G125233_T01.CDS or GRMZM5G898915_T01.CDS or GRMZM2G315401_T02.CDS or GRMZM5G898915_T02.CDS or GRMZM2G315401_T01.CDS or GRMZM2G056629_T01.CDS or GRMZM5G898915_T04.CDS or GRMZM2G056629_T02.CDS or GRMZM2G056629_T03.CDS or GRMZM5G898915_T03.CDS. Rhea 10264, 10265; KEGG R01602; MetaNetX MNXR107082. Evidence and GPR from Uniprot or BRENDA
- ThPP, Thiamine pyrophosphate + Acetaldehyde -> 2-(alpha-Hydroxyethyl)thiamine diphosphate in the chloroplast. rxn00544 (EC 4.1.1.1), encoded by unknown gene. KEGG R00755; MetaNetX MNXR102421. Evidence and GPR from Uniprot or BRENDA

Subsystem: Glycolysis / Gluconeogenesis